A KEGG organism pathway
Organism: Arthrobacter sp. YN (Prokaryotes > Bacteria > Actinomycetota > Arthrobacter)
Genes are placed on KEGG's reference pathway by orthology. The organism may not use every step.
Only part of this genome's gene assignments is listed here.

Reactions:
  Daidzin => Daidzein. Daidzin + H2O <=> Daidzein + beta-D-Glucose (R13051, EC 3.2.1.21). Catalysed by beta-glucosidase: CGK93_03435; beta-glucosidase: CGK93_00580, CGK93_10020, CGK93_10435, CGK93_16835.
  Genistin => Genistein. Genistin + H2O <=> Genistein + beta-D-Glucose (R13052, EC 3.2.1.21). Catalysed by beta-glucosidase: CGK93_03435; beta-glucosidase: CGK93_00580, CGK93_10020, CGK93_10435, CGK93_16835.
  Rutin => Isoquercitrin. Rutin + H2O <=> Isoquercitrin + beta-L-Rhamnose (R13063, EC 3.2.1.40). Catalysed by alpha-L-rhamnosidase: CGK93_10015, CGK93_10440.
  Isoquercitrin => Quercetin. Isoquercitrin + H2O <=> Quercetin + beta-D-Glucose (R13065, EC 3.2.1.21). Catalysed by beta-glucosidase: CGK93_03435; beta-glucosidase: CGK93_00580, CGK93_10020, CGK93_10435, CGK93_16835.
  Naringin => Naringenin 7-O-beta-D-glucoside. Naringin + H2O <=> Naringenin 7-O-beta-D-glucoside + beta-L-Rhamnose (R13064, EC 3.2.1.40). Catalysed by alpha-L-rhamnosidase: CGK93_10015, CGK93_10440.
  Naringenin 7-O-beta-D-glucoside => Naringenin. Naringenin 7-O-beta-D-glucoside + H2O <=> Naringenin + beta-D-Glucose (R13081, EC 3.2.1.21). Catalysed by beta-glucosidase: CGK93_03435; beta-glucosidase: CGK93_00580, CGK93_10020, CGK93_10435, CGK93_16835.

Name of this pathway: Degradation of flavonoids - Arthrobacter sp. YN
KEGG pathway arn00946
Class: Metabolism > Biosynthesis of other secondary metabolites

Flavonoids are polyphenolic compounds with the C6-C3-C6 skeleton structure. Natural flavonoids, including their O-glycoside and C-glycoside forms, are synthesized as plant secondary metabolites and thus ubiquitously found in foods of plant origin. Because of the potential health benefits of dietary flavonoids, there has been much interest in characterizing the involvement of gut microbiome and identifying key metabolites and their interactions. For example, equol metabolized from soy products is known to have estrogenic activity.
